Biotin metabolism in Haemophilus haemolyticus M21639
Subsystem of AGORA2 Haemophilus haemolyticus M21639, a genome-scale metabolic model of Haemophilus haemolyticus M21639, version 2.01. It holds 15 reactions and 8 genes.
Reactions are grouped by the subsystem they have in other AGORA2 strains.

1. 8-amino-7-oxononanoate synthase, EC 2.3.1.47
   L-alanine + H+ + Pimeloyl-CoA <-> 8-Amino-7-oxononanoate + CO2 + CoA  (cytoplasm)

2. adenosylmethionine-8-amino-7-oxononanoate transaminase, EC 2.6.1.62
   8-Amino-7-oxononanoate + S-Adenosyl-L-methionine <-> S-Adenosyl-4-methylthio-2-oxobutanoate + 7,8-Diaminononanoate  (cytoplasm)
   Genes: 1028806.3.1464.peg

3. dethiobiotin synthase, EC 6.3.3.3
   ATP + CO2 + 7,8-Diaminononanoate -> ADP + Dethiobiotin + 3 H+ + phosphate  (cytoplasm)
   Genes: 1028806.3.1468.peg or 1028806.3.1528.peg

4. Biotin synthase, EC 2.8.1.6
   S-Adenosyl-L-methionine + Dethiobiotin + Sulfur -> Biotin + 5-Deoxyadenosine + H+ + L-methionine  (cytoplasm)
   Genes: 1028806.3.1058.peg

5. biotin-carboxyl-carrier-protein:carbon-dioxide ligase (ADP-forming)
   Holocarboxylase (biotin covalent bound to Lys residue of apoC) + ATP + Bicarbonate -> ADP + Carboxybiotin-carboxyl-carrier protein + H+ + phosphate  (cytoplasm)
   Genes: GGE_RS05040 and unknown gene and GGE_RS05035 and GGE_RS07920

6. Malonyl-CoA methyltransferase BioC, EC 2.1.1.197
   S-Adenosyl-L-methionine + Malonyl-CoA -> S-Adenosyl-L-homocysteine + Malonyl-CoA methyl ester  (cytoplasm)

7. Malonyl-CoA condensation catalyzed by FabH
   H+ + Malonyl-[acyl-carrier protein] + Malonyl-CoA methyl ester -> 3-ketoglutaryl-ACP methyl ester + CO2 + CoA  (cytoplasm)

8. 3-ketoacyl-ACP-reductase (FabG)
   3-ketoglutaryl-ACP methyl ester + H+ + NADPH -> 3-hydroxyglutaryl-ACP methyl ester + NADP+  (cytoplasm)

9. 3-hydroxyacyl-ACP-dehydratase (FabZ)
   3-hydroxyglutaryl-ACP methyl ester -> Enoylglutaryl-ACP methyl ester + H2O  (cytoplasm)

10. Enoyl-ACP-reductase (FabI)
   Enoylglutaryl-ACP methyl ester + H+ + NADPH -> Glutaryl-ACP methyl ester + NADP+  (cytoplasm)

11. Glutaryl-ACP condensation catalyzed by FabB or FabF
   Glutaryl-ACP methyl ester + H+ + Malonyl-[acyl-carrier protein] -> 3-ketopimeloyl-ACP methyl ester + acyl carrier protein + CO2  (cytoplasm)

12. 3-ketoacyl-ACP-reductase (FabG)
   3-ketopimeloyl-ACP methyl ester + H+ + NADPH -> 3-hydroxypimeloyl-ACP methyl ester + NADP+  (cytoplasm)

13. 3-hydroxyacyl-ACP-dehydratase (FabZ)
   3-hydroxypimeloyl-ACP methyl ester -> Enoylpimeloyl-ACP methyl ester + H2O  (cytoplasm)

14. Enoyl-ACP-reductase (FabI)
   Enoylpimeloyl-ACP methyl ester + H+ + NADPH -> NADP+ + Pimeloyl-ACP methyl ester  (cytoplasm)

15. Cleavage of ester from pimeloyl-ACP methyl ester (BioH), EC 3.1.1.85
   H2O + Pimeloyl-ACP methyl ester -> H+ + methanol + Pimeloyl-ACP  (cytoplasm)
   Genes: 1028806.3.1466_7.peg